Metabolic pathways - Bacillus velezensis TrigoCor1448 (part 7 of 8)
KEGG pathway bamt01100
Organism: Bacillus velezensis TrigoCor1448 (Prokaryotes > Bacteria > Bacilli > Bacillus)
Projected from a reference pathway through KEGG orthologs, so not all of it need apply to this organism.

Further reactions
- Inositol 1-phosphate <=> myo-Inositol. Inositol 1-phosphate + H2O <=> myo-Inositol + Orthophosphate (R01185, EC 3.1.3.25). Catalysed by myo-inositol-1(or 4)-monophosphatase: AJ82_01155, AJ82_08335.
- myo-Inositol <=> 2,4,6/3,5-Pentahydroxycyclohexanone. myo-Inositol + NAD+ <=> 2,4,6/3,5-Pentahydroxycyclohexanone + NADH + H+ (R01183, EC 1.1.1.18). Catalysed by myo-inositol 2-dehydrogenase / D-chiro-inositol 1-dehydrogenase: AJ82_20715.
- 2,4,6/3,5-Pentahydroxycyclohexanone <=> 3D-3,5/4-Trihydroxycyclohexane-1,2-dione. 2,4,6/3,5-Pentahydroxycyclohexanone <=> 3D-3,5/4-Trihydroxycyclohexane-1,2-dione + H2O (R02782, EC 4.2.1.44). Catalysed by inosose dehydratase: AJ82_20725.
- 3D-3,5/4-Trihydroxycyclohexane-1,2-dione <=> 5-Deoxy-D-glucuronate. 3D-3,5/4-Trihydroxycyclohexane-1,2-dione + H2O <=> 5-Deoxy-D-glucuronate (R08603, EC 3.7.1.22). Catalysed by 3D-(3,5/4)-trihydroxycyclohexane-1,2-dione acylhydrolase (decyclizing): AJ82_20730.
- 5-Deoxy-D-glucuronate <=> 2-Deoxy-5-keto-D-gluconic acid (R08503, EC 5.3.1.30). Catalysed by 5-deoxy-glucuronate isomerase: AJ82_20740.
- Links Menaquinol and Menaquinone. 2 Menaquinol + Oxygen + n H+ <=> 2 Menaquinone + 2 H2O + n H+ (R09492, EC 7.1.1.5). Catalysed by cytochrome aa3-600 menaquinol oxidase subunit II: AJ82_19985; cytochrome aa3-600 menaquinol oxidase subunit I: AJ82_19980; cytochrome aa3-600 menaquinol oxidase subunit III: AJ82_19975; cytochrome aa3-600 menaquinol oxidase subunit IV: AJ82_19970.
- Menaquinone <=> Menaquinol. Menaquinone + H+ + NADH <=> Menaquinol + NAD+ (R02964, EC 1.6.5.2). Catalysed by NAD(P)H dehydrogenase (quinone): AJ82_04725; NAD(P)H dehydrogenase (quinone): AJ82_05210.
- 2-Polyprenyl-6-methoxy-1,4-benzoquinone <=> 2-Polyprenyl-3-methyl-6-methoxy-1,4-benzoquinone. 2-Polyprenyl-6-methoxy-1,4-benzoquinone + S-Adenosyl-L-methionine <=> 2-Polyprenyl-3-methyl-6-methoxy-1,4-benzoquinone + S-Adenosyl-L-homocysteine (R08774). Catalysed by demethylmenaquinone methyltransferase / 2-methoxy-6-polyprenyl-1,4-benzoquinol methylase: AJ82_11860.
- Links Ubiquinol and Ubiquinone. 2 Ubiquinol + Oxygen + 4 H+ <=> 2 Ubiquinone + 2 H2O + 4 H+ (R11325, EC 7.1.1.7). Catalysed by cytochrome bd ubiquinol oxidase subunit I: AJ82_15710, AJ82_20320; cytochrome bd ubiquinol oxidase subunit II: AJ82_15715, AJ82_20315.
- L-Homocysteine <=> Hydrogen sulfide. L-Homocysteine + H2O <=> Hydrogen sulfide + Ammonia + 2-Oxobutanoate (R01283, EC 4.4.1.2). Catalysed by cystathionine gamma-lyase / homocysteine desulfhydrase: AJ82_13760.
- L-Homocysteine <=> L-Methionine. S-Methyl-L-methionine + L-Homocysteine <=> 2 L-Methionine (R11063, EC 2.1.1.10). Catalysed by homocysteine S-methyltransferase: mmuM (AJ82_01525).
- meso-2,6-Diaminoheptanedioate <=> UDP-N-acetylmuramoyl-L-alanyl-gamma-D-glutamyl-meso-2,6-diaminopimelate. ATP + UDP-N-acetylmuramoyl-L-alanyl-D-glutamate + meso-2,6-Diaminoheptanedioate <=> ADP + Orthophosphate + UDP-N-acetylmuramoyl-L-alanyl-gamma-D-glutamyl-meso-2,6-diaminopimelate (R02788, EC 6.3.2.13). Catalysed by UDP-N-acetylmuramoyl-L-alanyl-D-glutamate--2,6-diaminopimelate ligase: AJ82_08600.
- UDP-N-acetylmuramoyl-L-alanyl-gamma-D-glutamyl-meso-2,6-diaminopimelate <=> UDP-N-acetylmuramoyl-L-alanyl-D-glutamyl-6-carboxy-L-lysyl-D-alanyl-D-alanine. ATP + UDP-N-acetylmuramoyl-L-alanyl-gamma-D-glutamyl-meso-2,6-diaminopimelate + D-Alanyl-D-alanine <=> ADP + Orthophosphate + UDP-N-acetylmuramoyl-L-alanyl-D-glutamyl-6-carboxy-L-lysyl-D-alanyl-D-alanine (R04617, EC 6.3.2.10). Catalysed by UDP-N-acetylmuramoyl-tripeptide--D-alanyl-D-alanine ligase: AJ82_02700.
- UDP-N-acetylmuramoyl-L-alanyl-D-glutamyl-6-carboxy-L-lysyl-D-alanyl-D-alanine <=> Undecaprenyl-diphospho-N-acetylmuramoyl-L-alanyl-D-glutamyl-meso-2,6-diaminopimeloyl-D-alanyl-D-alanine. UDP-N-acetylmuramoyl-L-alanyl-D-glutamyl-6-carboxy-L-lysyl-D-alanyl-D-alanine + di-trans,poly-cis-Undecaprenyl phosphate <=> UMP + Undecaprenyl-diphospho-N-acetylmuramoyl-L-alanyl-D-glutamyl-meso-2,6-diaminopimeloyl-D-alanyl-D-alanine (R05630, EC 2.7.8.13). Catalysed by phospho-N-acetylmuramoyl-pentapeptide-transferase: AJ82_08605.
- Undecaprenyl-diphospho-N-acetylmuramoyl-L-alanyl-D-glutamyl-meso-2,6-diaminopimeloyl-D-alanyl-D-alanine <=> Undecaprenyl-diphospho-N-acetylmuramoyl-(N-acetylglucosamine)-L-alanyl-D-glutamyl-meso-2,6-diaminopimeloyl-D-alanyl-D-alanine. Undecaprenyl-diphospho-N-acetylmuramoyl-L-alanyl-D-glutamyl-meso-2,6-diaminopimeloyl-D-alanyl-D-alanine + UDP-N-acetyl-alpha-D-glucosamine <=> Undecaprenyl-diphospho-N-acetylmuramoyl-(N-acetylglucosamine)-L-alanyl-D-glutamyl-meso-2,6-diaminopimeloyl-D-alanyl-D-alanine + UDP (R05032, EC 2.4.1.227). Catalysed by UDP-N-acetylglucosamine--N-acetylmuramyl-(pentapeptide) pyrophosphoryl-undecaprenol N-acetylglucosamine transferase: AJ82_08620.
- Sucrose <=> D-Glucose + D-Fructose. Sucrose + H2O <=> D-Fructose + D-Glucose (R00801, EC 3.2.1.10, 3.2.1.20, 3.2.1.26). Catalysed by oligo-1,6-glucosidase: AJ82_01705; alpha-glucosidase: AJ82_16040; beta-fructofuranosidase: AJ82_17985, AJ82_19905.
- D-Glucose <=> Sucrose. D-Glucose + Levan <=> Sucrose + Levan (R05140, EC 2.4.1.10). Catalysed by levansucrase: AJ82_21245.
- alpha,alpha'-Trehalose 6-phosphate <=> D-Glucose. H2O + alpha,alpha'-Trehalose 6-phosphate <=> D-Glucose + D-Glucose 6-phosphate (R00837, EC 3.2.1.122, 3.2.1.93). Catalysed by trehalose-6-phosphate hydrolase: AJ82_04450; maltose-6'-phosphate glucosidase: AJ82_04665.
- Cellulose <=> Cellodextrin. Cellulose + H2O <=> Cellulose + Cellodextrin (R11307, EC 3.2.1.4). Catalysed by endoglucanase: AJ82_10290.
- Cellodextrin <=> Cellobiose (R11308, EC 3.2.1.4). Catalysed by endoglucanase: AJ82_10290.
- D-Glucuronolactone <=> D-Glucarate. D-Glucuronolactone + NAD+ + 2 H2O <=> D-Glucarate + NADH + H+ (R02957, EC 1.2.1.3). Catalysed by aldehyde dehydrogenase (NAD+): AJ82_10825, AJ82_15095, AJ82_20805.
- L-Arabinose <=> L-Ribulose (R01761, EC 5.3.1.4). Catalysed by L-arabinose isomerase: AJ82_14600.
- O-Succinyl-L-homoserine <=> 2-Oxobutanoate. O-Succinyl-L-homoserine + H2O <=> 2-Oxobutanoate + Succinate + Ammonia (R00999, EC 2.5.1.48). Catalysed by cystathionine gamma-synthase: AJ82_06705.
- O-Succinyl-L-homoserine <=> L-Homocysteine. O-Succinyl-L-homoserine + Hydrogen sulfide <=> L-Homocysteine + Succinate (R01288, EC 2.5.1.48). Catalysed by cystathionine gamma-synthase: AJ82_06705.
- Indole-3-acetaldehyde <=> Indole-3-acetate. Indole-3-acetaldehyde + NAD+ + H2O <=> Indole-3-acetate + NADH + H+ (R02678, EC 1.2.1.3). Catalysed by aldehyde dehydrogenase (NAD+): AJ82_10825, AJ82_15095, AJ82_20805.
- 3-Hydroxyanthranilate <=> Cinnavalininate. 2 3-Hydroxyanthranilate + 4 Oxygen <=> Cinnavalininate + 2 Superoxide + 2 Hydrogen peroxide + 2 H+ (R02670, EC 1.11.1.6). Catalysed by catalase: AJ82_05080, AJ82_20285, AJ82_20435.
- Nicotinate D-ribonucleotide <=> Nicotinate. Nicotinate D-ribonucleotide + Diphosphate + ADP + Orthophosphate <=> Nicotinate + 5-Phospho-alpha-D-ribose 1-diphosphate + ATP + H2O + H+ (R01724, EC 6.3.4.21). Catalysed by nicotinate phosphoribosyltransferase: AJ82_16315.
- Nicotinate D-ribonucleotide <=> Nicotinate D-ribonucleoside. Nicotinate D-ribonucleotide + H2O <=> Nicotinate D-ribonucleoside + Orthophosphate (R03346, EC 3.1.3.5). Catalysed by 5'-nucleotidase: AJ82_05290; 2',3'-cyclic-nucleotide 2'-phosphodiesterase / 3'-nucleotidase / 5'-nucleotidase: cpdB.
- Nicotinate D-ribonucleoside <=> Nicotinate. Nicotinate D-ribonucleoside + Orthophosphate <=> Nicotinate + alpha-D-Ribose 1-phosphate + H+ (R02295, EC 2.4.2.1). Catalysed by purine-nucleoside phosphorylase: AJ82_12265; purine-nucleoside phosphorylase: AJ82_11030.
- NAD+ <=> NADP+. ATP + NAD+ <=> ADP + NADP+ (R00104, EC 2.7.1.23). Catalysed by NAD+ kinase: ppnK (AJ82_06530), ppnK (AJ82_15020).
- NAD+ <=> Nicotinamide. NAD+ + Histone N6-acetyl-L-lysine + H2O <=> Nicotinamide + Histone-L-lysine + O-Acetyl-ADP-ribose + H+ (R10633, EC 2.3.1.286). Catalysed by NAD-dependent protein deacetylase/lipoamidase: AJ82_05530.
- NAD+ <=> Nicotinamide. NAD+ + Protein N6-acetyl-L-lysine + H2O <=> Nicotinamide + Protein lysine + O-Acetyl-ADP-ribose + H+ (R10634, EC 2.3.1.286). Catalysed by NAD-dependent protein deacetylase/lipoamidase: AJ82_05530.
- dGDP <=> dGTP. dGTP + Pyruvate <=> dGDP + Phosphoenolpyruvate (R01858, EC 2.7.1.40). Catalysed by pyruvate kinase: AJ82_14870.
- dGDP <=> dGMP. ATP + dGMP <=> ADP + dGDP (R02090, EC 2.7.4.8). Catalysed by guanylate kinase: AJ82_08890.
- dCDP <=> dCMP. ATP + dCMP <=> ADP + dCDP (R01665, EC 2.7.4.25). Catalysed by CMP/dCMP kinase: AJ82_11940.
- 4-Methyl-2-oxopentanoate <=> L-Leucine. L-Leucine + H2O + NAD+ <=> 4-Methyl-2-oxopentanoate + Ammonia + NADH + H+ (R01088, EC 1.4.1.9). Catalysed by leucine dehydrogenase: AJ82_12665.
- Links Enzyme N6-(lipoyl)lysine + 4-Methyl-2-oxopentanoate and [Dihydrolipoyllysine-residue (2-methylpropanoyl)transferase] S-(3-methylbutanoyl)dihydrolipoyllysine. 4-Methyl-2-oxopentanoate + Enzyme N6-(lipoyl)lysine <=> [Dihydrolipoyllysine-residue (2-methylpropanoyl)transferase] S-(3-methylbutanoyl)dihydrolipoyllysine + CO2 (R01702, EC 1.2.4.4). Catalysed by 2-oxoisovalerate dehydrogenase E1 component subunit alpha: AJ82_12650; 2-oxoisovalerate dehydrogenase E1 component subunit beta: AJ82_12645.
- 1,4-beta-D-Mannan <=> D-Mannose. 1,4-beta-D-Mannan + (n-1) H2O <=> n D-Mannose (R01332, EC 3.2.1.78). Catalysed by mannan endo-1,4-beta-mannosidase: AJ82_20280.
- L-Alanine <=> Pyruvate. L-Alanine + NAD+ + H2O <=> Pyruvate + Ammonia + NADH + H+ (R00396, EC 1.4.1.1). Catalysed by alanine dehydrogenase: AJ82_16405.
- L-Alanine <=> D-Alanine (R00401, EC 5.1.1.1). Catalysed by alanine racemase: AJ82_02750, AJ82_12775.
- 2,3-Dihydroxytoluene <=> 2-Hydroxy-6-keto-2,4-heptadienoate. 2,3-Dihydroxytoluene + Oxygen <=> 2-Hydroxy-6-keto-2,4-heptadienoate (R04089, EC 1.13.11.2). Catalysed by catechol 2,3-dioxygenase: AJ82_04700.
- Formate <=> CO2. Formate + NAD+ <=> H+ + CO2 + NADH (R00519, EC 1.17.1.9). Catalysed by formate dehydrogenase major subunit: AJ82_06880, AJ82_13745.
- Formate <=> Oxalate. Oxalate <=> Formate + CO2 (R00522, EC 4.1.1.2). Catalysed by oxalate decarboxylase: AJ82_11735, AJ82_17185.
- N(omega)-Hydroxyarginine <=> Nitric oxide. 2 N(omega)-Hydroxyarginine + Reduced flavodoxin + 2 Oxygen <=> 2 L-Citrulline + 2 Nitric oxide + Oxidized flavodoxin + 2 H2O (R11713, EC 1.14.14.47). Catalysed by nitric-oxide synthase, bacterial: AJ82_04375.
- L-Arginine <=> D-Arginine (R00567, EC 5.1.1.10). Catalysed by amino-acid racemase: AJ82_03050.
- D-Arginine <=> 5-Guanidino-2-oxopentanoate. D-Arginine + 2-Oxo acid <=> 5-Guanidino-2-oxopentanoate + D-Amino acid (R02924, EC 2.6.1.21). Catalysed by D-alanine transaminase: AJ82_05540.
- L-Arginine <=> N(omega)-Hydroxyarginine. 2 L-Arginine + 2 Reduced flavodoxin + 2 Oxygen <=> 2 N(omega)-Hydroxyarginine + 2 Oxidized flavodoxin + 2 H2O (R11712, EC 1.14.14.47). Catalysed by nitric-oxide synthase, bacterial: AJ82_04375.
- L-Citrulline <=> L-Arginine. 2 L-Arginine + 3 Reduced flavodoxin + 4 Oxygen <=> 2 L-Citrulline + 2 Nitric oxide + 3 Oxidized flavodoxin + 4 H2O (R11711, EC 1.14.14.47). Catalysed by nitric-oxide synthase, bacterial: AJ82_04375.
- Indole <=> L-Tryptophan. L-Serine + Indole <=> L-Tryptophan + H2O (R00674, EC 4.2.1.20). Catalysed by tryptophan synthase alpha chain: AJ82_11800; tryptophan synthase beta chain: AJ82_11805.
- Pyridoxamine phosphate <=> Pyridoxamine. ATP + Pyridoxamine <=> ADP + Pyridoxamine phosphate (R02493, EC 2.7.1.35). Catalysed by pyridoxine kinase: AJ82_19895.
- D-Glucono-1,5-lactone <=> beta-D-Glucose. beta-D-Glucose + NAD+ <=> D-Glucono-1,5-lactone + NADH + H+ (R01520, EC 1.1.1.47). Catalysed by glucose 1-dehydrogenase: AJ82_01700, AJ82_02305.
- D-Glucono-1,5-lactone <=> beta-D-Glucose. beta-D-Glucose + NADP+ <=> D-Glucono-1,5-lactone + NADPH + H+ (R01521, EC 1.1.1.47). Catalysed by glucose 1-dehydrogenase: AJ82_01700, AJ82_02305.
- D-Gluconic acid <=> 6-Phospho-D-gluconate. ATP + D-Gluconic acid <=> ADP + 6-Phospho-D-gluconate (R01737, EC 2.7.1.12). Catalysed by gluconokinase: AJ82_17770.
- O-Phospho-L-serine <=> L-Cysteine. O-Phospho-L-serine + Hydrogen sulfide <=> L-Cysteine + Orthophosphate (R07274, EC 2.5.1.47). Catalysed by cysteine synthase: AJ82_00455, AJ82_15330.
- Thiamine <=> 5-(2-Hydroxyethyl)-4-methylthiazole + 4-Amino-5-hydroxymethyl-2-methylpyrimidine. Thiamine + H2O <=> 4-Amino-5-hydroxymethyl-2-methylpyrimidine + 5-(2-Hydroxyethyl)-4-methylthiazole + H+ (R02133, EC 3.5.99.2). Catalysed by thiaminase (transcriptional activator TenA): AJ82_06555.
- N-Formyl-4-amino-5-aminomethyl-2-methylpyrimidine <=> 4-Amino-5-aminomethyl-2-methylpyrimidine. N-Formyl-4-amino-5-aminomethyl-2-methylpyrimidine + H2O <=> 4-Amino-5-aminomethyl-2-methylpyrimidine + Formate (R11313, EC 3.5.1.-). Catalysed by formylaminopyrimidine deformylase: AJ82_08685.
- 4-Amino-5-aminomethyl-2-methylpyrimidine <=> 4-Amino-5-hydroxymethyl-2-methylpyrimidine. 4-Amino-5-aminomethyl-2-methylpyrimidine + H2O <=> 4-Amino-5-hydroxymethyl-2-methylpyrimidine + Ammonia (R09993, EC 3.5.99.2). Catalysed by thiaminase (transcriptional activator TenA): AJ82_06555.
- Thymine <=> Thymidine. Thymidine + Orthophosphate <=> Thymine + 2-Deoxy-D-ribose 1-phosphate (R01570, EC 2.4.2.2). Catalysed by pyrimidine-nucleoside phosphorylase: deoA.
- Thymidine <=> dTMP. ATP + Thymidine <=> ADP + dTMP (R01567, EC 2.7.1.21). Catalysed by thymidine kinase: AJ82_19315.
- dTTP <=> dTMP. dTTP + H2O <=> dTMP + Diphosphate (R11323, EC 3.6.1.-). Catalysed by nucleoside triphosphate pyrophosphatase: AJ82_14175.
- Thymidine <=> dTMP. dTMP + H2O <=> Thymidine + Orthophosphate (R01569, EC 3.1.3.5). Catalysed by 5'-nucleotidase: AJ82_05290; 2',3'-cyclic-nucleotide 2'-phosphodiesterase / 3'-nucleotidase / 5'-nucleotidase: cpdB.
- 7,8-Diaminononanoate <=> 8-Amino-7-(carboxyamino)nonanoate. 7,8-Diaminononanoate + CO2 <=> 8-Amino-7-(carboxyamino)nonanoate (R12933, EC 6.3.3.3). Catalysed by dethiobiotin synthetase: AJ82_10375.
- 3-Hydroxypimeloyl-CoA <=> 3-Oxopimeloyl-CoA. 3-Hydroxypimeloyl-CoA + NAD+ <=> 3-Oxopimeloyl-CoA + NADH + H+ (R05305, EC 1.1.1.35). Catalysed by 3-hydroxyacyl-CoA dehydrogenase: AJ82_16950.
- 3-Oxopimeloyl-CoA <=> Glutaryl-CoA. 3-Oxopimeloyl-CoA + CoA <=> Glutaryl-CoA + Acetyl-CoA (R05586, EC 2.3.1.16). Catalysed by acetyl-CoA acyltransferase: AJ82_16945.
- Biotin <=> Biotinyl-5'-AMP. ATP + Biotin <=> Diphosphate + Biotinyl-5'-AMP (R01074, EC 6.3.4.15). Catalysed by BirA family transcriptional regulator, biotin operon repressor / biotin---[acetyl-CoA-carboxylase] ligase: AJ82_11695.
- Biotinyl-5'-AMP <=> Holo-[carboxylase]. Biotinyl-5'-AMP + Apo-[carboxylase] <=> AMP + Holo-[carboxylase] (R05145, EC 6.3.4.15). Catalysed by BirA family transcriptional regulator, biotin operon repressor / biotin---[acetyl-CoA-carboxylase] ligase: AJ82_11695.
- Allantoate <=> (S)-Ureidoglycine. Allantoate + H2O <=> (S)-Ureidoglycine + Ammonia + CO2 (R02423, EC 3.5.3.9). Catalysed by allantoate deiminase: AJ82_16750.
- Urea <=> HCO3-. Urea + 2 H2O <=> HCO3- + 2 Ammonia (R13420, EC 3.5.1.5). Catalysed by urease subunit alpha: ureC (AJ82_19090); urease subunit beta: AJ82_19095; urease subunit gamma: AJ82_19100.
- HCO3- <=> CO2. HCO3- + H+ <=> CO2 + H2O (R10092, EC 4.2.1.1). Catalysed by carbonic anhydrase: AJ82_15700, AJ82_18040; carbonic anhydrase: AJ82_15610.
- (S)-Ureidoglycine <=> Glycine. (S)-Ureidoglycine + Glyoxylate <=> Glycine + Oxalureate (R10908, EC 2.6.1.112). Catalysed by (S)-ureidoglycine---glyoxylate transaminase: AJ82_16745.
- Starch <=> Dextrin. Starch <=> Dextrin + Maltose (R02112, EC 3.2.1.1). Catalysed by alpha-amylase: AJ82_01800.
- Maltodextrin <=> Maltose. Maltodextrin + H2O <=> Maltose (R11262, EC 3.2.1.1). Catalysed by alpha-amylase: AJ82_01800.
- Maltose <=> D-Glucose. Maltose + H2O <=> 2 D-Glucose (R00028, EC 3.2.1.20). Catalysed by alpha-glucosidase: AJ82_16040.
- Tetrahydrobiopterin <=> 7,8-Dihydrobiopterin. Tetrahydrobiopterin + NADP+ <=> 7,8-Dihydrobiopterin + NADPH + H+ (R11765, EC 1.5.1.3). Catalysed by dihydrofolate reductase: AJ82_11320.
- N-Acylsphingosine <=> Glucosylceramide. Glucosylceramide + H2O <=> D-Glucose + N-Acylsphingosine (R01498, EC 3.2.1.45). Catalysed by glucosylceramidase: AJ82_10990.
- Reduced FMN <=> FMN. Reduced FMN + NADP+ <=> FMN + NADPH + H+ (R05706, EC 1.5.1.38, 1.5.1.39). Catalysed by FMN reductase (NADPH): AJ82_19945; FMN reductase [NAD(P)H]: AJ82_02265.
- Reduced FMN <=> Prenylated FMNH2. Dimethylallyl phosphate + Reduced FMN <=> Prenylated FMNH2 + Orthophosphate (R11225, EC 2.5.1.129). Catalysed by flavin prenyltransferase: AJ82_02080.
- L-Ribulose 5-phosphate <=> L-Ribulose. ATP + L-Ribulose <=> ADP + L-Ribulose 5-phosphate (R02439, EC 2.7.1.16). Catalysed by L-ribulokinase: AJ82_14595.
- S-(Hydroxymethyl)glutathione <=> S-Formylglutathione. S-(Hydroxymethyl)glutathione + NAD+ <=> S-Formylglutathione + NADH + H+ (R06983, EC 1.1.1.284). Catalysed by S-(hydroxymethyl)glutathione dehydrogenase / alcohol dehydrogenase: AJ82_01945, AJ82_03280.
- Molybdoenzyme molybdenum cofactor <=> Guanylyl molybdenum cofactor. Molybdoenzyme molybdenum cofactor + GTP <=> Guanylyl molybdenum cofactor + Diphosphate (R11581, EC 2.7.7.77). Catalysed by molybdenum cofactor guanylyltransferase: AJ82_08055.
- Molybdoenzyme molybdenum cofactor <=> Cytidylyl molybdenum cofactor. Molybdoenzyme molybdenum cofactor + CTP <=> Cytidylyl molybdenum cofactor + Diphosphate (R11582, EC 2.7.7.76). Catalysed by molybdenum cofactor cytidylyltransferase: AJ82_20895.
- 5-Oxoproline <=> L-Glutamate. ATP + 5-Oxoproline + 2 H2O <=> ADP + Orthophosphate + L-Glutamate (R00251, EC 3.5.2.9). Catalysed by 5-oxoprolinase (ATP-hydrolysing) subunit A: AJ82_02365.
- Propanoate <=> Propanoyl-CoA. ATP + Propanoate + CoA <=> AMP + Diphosphate + Propanoyl-CoA (R00925, EC 6.2.1.1). Catalysed by acetyl-CoA synthetase: AJ82_15030, AJ82_15180.
- Propanoate <=> Propanoyl phosphate. ATP + Propanoate <=> ADP + Propanoyl phosphate (R01353, EC 2.7.2.1). Catalysed by acetate kinase: AJ82_14975.
- D-Tagatose 6-phosphate <=> D-Tagatose 1,6-bisphosphate. D-Tagatose 6-phosphate + ATP <=> D-Tagatose 1,6-bisphosphate + ADP (R03236, EC 2.7.1.11). Catalysed by 6-phosphofructokinase 1: AJ82_14875.
- D-Tagatose 6-phosphate <=> D-Tagatose 1,6-bisphosphate. CTP + D-Tagatose 6-phosphate <=> CDP + D-Tagatose 1,6-bisphosphate (R03237, EC 2.7.1.11). Catalysed by 6-phosphofructokinase 1: AJ82_14875.
- D-Tagatose 6-phosphate <=> D-Tagatose 1,6-bisphosphate. UTP + D-Tagatose 6-phosphate <=> UDP + D-Tagatose 1,6-bisphosphate (R03238, EC 2.7.1.11). Catalysed by 6-phosphofructokinase 1: AJ82_14875.
- D-Tagatose 6-phosphate <=> D-Tagatose 1,6-bisphosphate. ITP + D-Tagatose 6-phosphate <=> IDP + D-Tagatose 1,6-bisphosphate (R03239, EC 2.7.1.11). Catalysed by 6-phosphofructokinase 1: AJ82_14875.
- myo-Inositol 4-phosphate <=> myo-Inositol. myo-Inositol 4-phosphate + H2O <=> myo-Inositol + Orthophosphate (R01186, EC 3.1.3.25). Catalysed by myo-inositol-1(or 4)-monophosphatase: AJ82_01155, AJ82_08335.
- 4-Aminobutyraldehyde <=> 4-Aminobutanoate. 4-Aminobutyraldehyde + NADP+ + H2O <=> 4-Aminobutanoate + NADPH + H+ (R01986, EC 1.2.1.3). Catalysed by aldehyde dehydrogenase (NAD+): AJ82_10825, AJ82_15095, AJ82_20805.
- 4-Aminobutyraldehyde <=> 4-Aminobutanoate. 4-Aminobutyraldehyde + NAD+ + H2O <=> 4-Aminobutanoate + NADH + H+ (R02549, EC 1.2.1.3). Catalysed by aldehyde dehydrogenase (NAD+): AJ82_10825, AJ82_15095, AJ82_20805.
- Putrescine <=> N-Acetylputrescine. Acetyl-CoA + Putrescine <=> CoA + N-Acetylputrescine (R01154, EC 2.3.1.57). Catalysed by diamine N-acetyltransferase: AJ82_03370.
- 3,4-Dihydroxymandelaldehyde <=> 3,4-Dihydroxyphenylethyleneglycol. 3,4-Dihydroxyphenylethyleneglycol + NAD+ <=> 3,4-Dihydroxymandelaldehyde + NADH + H+ (R04880, EC 1.1.1.1). Catalysed by S-(hydroxymethyl)glutathione dehydrogenase / alcohol dehydrogenase: AJ82_01945, AJ82_03280; alcohol dehydrogenase, propanol-preferring: adhP.
- L-Glutamate 5-semialdehyde <=> L-Glutamate. L-Glutamate 5-semialdehyde + NAD+ + H2O <=> L-Glutamate + NADH + H+ (R00245, EC 1.2.1.88). Catalysed by 1-pyrroline-5-carboxylate dehydrogenase: AJ82_01890, AJ82_19750.
- 3'-Phosphoadenylyl sulfate <=> Adenylyl sulfate. 3'-Phosphoadenylyl sulfate + H2O <=> Adenylyl sulfate + Orthophosphate (R00508, EC 3.1.3.7). Catalysed by bifunctional oligoribonuclease and PAP phosphatase NrnA: AJ82_14925.
- D-Galactose <=> D-Tagatose (R13545, EC 5.3.1.4). Catalysed by L-arabinose isomerase: AJ82_14600.
- Arabinan <=> L-Arabinose. Arabinan + H2O <=> Arabinan + L-Arabinose (R01762, EC 3.2.1.55). Catalysed by alpha-L-arabinofuranosidase: AJ82_14445, AJ82_14560; arabinoxylan arabinofuranohydrolase: AJ82_10315.
- Lactose <=> Lactose 6'-phosphate. Protein N(pi)-phospho-L-histidine + Lactose <=> Protein histidine + Lactose 6'-phosphate (R04393, EC 2.7.1.207). Catalysed by lactose PTS system EIIA component: AJ82_06825; lactose PTS system EIICB component: AJ82_06820.
- Lactose 6'-phosphate <=> D-Galactose 6-phosphate. Lactose 6'-phosphate + H2O <=> beta-D-Glucose + D-Galactose 6-phosphate (R03256, EC 3.2.1.85). Catalysed by 6-phospho-beta-galactosidase: AJ82_06830.
- Raffinose <=> Sucrose. Raffinose + H2O <=> D-Galactose + Sucrose (R01103, EC 3.2.1.22). Catalysed by alpha-galactosidase: AJ82_15430.
- Raffinose <=> Melibiose. Raffinose + H2O <=> Melibiose + D-Fructose (R02410, EC 3.2.1.26). Catalysed by beta-fructofuranosidase: AJ82_17985, AJ82_19905.
- Melibiose <=> D-Glucose. Melibiose + H2O <=> D-Galactose + D-Glucose (R01101, EC 3.2.1.22). Catalysed by alpha-galactosidase: AJ82_15430.
- Stachyose <=> D-Gal alpha 1->6D-Gal alpha 1->6D-Glucose. Stachyose + H2O <=> D-Gal alpha 1->6D-Gal alpha 1->6D-Glucose + D-Fructose (R03635, EC 3.2.1.26). Catalysed by beta-fructofuranosidase: AJ82_17985, AJ82_19905.
- D-Gal alpha 1->6D-Gal alpha 1->6D-Glucose <=> D-Galactose. D-Gal alpha 1->6D-Gal alpha 1->6D-Glucose + H2O <=> D-Galactose + Melibiose (R05549, EC 3.2.1.22). Catalysed by alpha-galactosidase: AJ82_15430.
- Raffinose <=> Stachyose. Stachyose + H2O <=> Raffinose + D-Galactose (R03634, EC 3.2.1.22). Catalysed by alpha-galactosidase: AJ82_15430.
- sn-Glycerol 3-phosphate <=> Glycerone phosphate. sn-Glycerol 3-phosphate + NAD+ <=> Glycerone phosphate + NADH + H+ (R00842, EC 1.1.1.94). Catalysed by glycerol-3-phosphate dehydrogenase (NAD(P)+): AJ82_11905.
- sn-Glycerol 3-phosphate <=> Glycerone phosphate. sn-Glycerol 3-phosphate + NADP+ <=> Glycerone phosphate + NADPH + H+ (R00844, EC 1.1.1.94). Catalysed by glycerol-3-phosphate dehydrogenase (NAD(P)+): AJ82_11905.
- sn-Glycerol 3-phosphate <=> Glycerone phosphate. sn-Glycerol 3-phosphate + FAD <=> Glycerone phosphate + FADH2 (R00848, EC 1.1.5.3). Catalysed by glycerol-3-phosphate dehydrogenase: AJ82_05350.
- sn-Glycerol 3-phosphate <=> 1-Acyl-sn-glycerol 3-phosphate. Acyl phosphate + sn-Glycerol 3-phosphate <=> 1-Acyl-sn-glycerol 3-phosphate + Orthophosphate (R12241, EC 2.3.1.275). Catalysed by acyl phosphate:glycerol-3-phosphate acyltransferase: AJ82_10180.
- 1,2-Diacyl-sn-glycerol <=> Phosphatidate. ATP + 1,2-Diacyl-sn-glycerol <=> ADP + Phosphatidate (R02240, EC 2.7.1.107). Catalysed by diacylglycerol kinase (ATP): AJ82_03970.
- 1,2-Diacyl-sn-glycerol <=> 3-D-Glucosyl-1,2-diacylglycerol. UDP-glucose + 1,2-Diacyl-sn-glycerol <=> UDP + 3-D-Glucosyl-1,2-diacylglycerol (R02689, EC 2.4.1.315). Catalysed by processive 1,2-diacylglycerol beta-glucosyltransferase: AJ82_11385.
- 3-D-Glucosyl-1,2-diacylglycerol <=> Diglucosyldiacylglycerol. 3-D-Glucosyl-1,2-diacylglycerol + UDP-glucose <=> Diglucosyldiacylglycerol + UDP (R04377, EC 2.4.1.315). Catalysed by processive 1,2-diacylglycerol beta-glucosyltransferase: AJ82_11385.
- Diglucosyldiacylglycerol <=> Glycerophosphoglycoglycerolipid. Phosphatidylglycerol + Diglucosyldiacylglycerol <=> 1,2-Diacyl-sn-glycerol + Glycerophosphoglycoglycerolipid (R05081, EC 2.7.8.20). Catalysed by lipoteichoic acid synthase: AJ82_04160, AJ82_04420, AJ82_17240.
- alpha-Kojibiosyldiacylglycerol <=> Glycerophosphoglycoglycerolipid. Phosphatidylglycerol + alpha-Kojibiosyldiacylglycerol <=> 1,2-Diacyl-sn-glycerol + Glycerophosphoglycoglycerolipid (R10849, EC 2.7.8.20). Catalysed by lipoteichoic acid synthase: AJ82_04160, AJ82_04420, AJ82_17240.
- N-Acetyl-D-glucosamine 6-phosphate <=> D-Glucosamine 6-phosphate. N-Acetyl-D-glucosamine 6-phosphate + H2O <=> D-Glucosamine 6-phosphate + Acetate (R02059, EC 3.5.1.25). Catalysed by N-acetylglucosamine-6-phosphate deacetylase: AJ82_18210.
- N-Acetyl-D-glucosamine 6-phosphate <=> N-Acetylmuramic acid 6-phosphate. (R)-Lactate + N-Acetyl-D-glucosamine 6-phosphate <=> N-Acetylmuramic acid 6-phosphate + H2O (R08555, EC 4.2.1.126). Catalysed by N-acetylmuramic acid 6-phosphate etherase: murQ (AJ82_01225).
- 3-(Methylthio)propanoate <=> 1,2-Dihydroxy-5-(methylthio)pent-1-en-3-one. 1,2-Dihydroxy-5-(methylthio)pent-1-en-3-one + Oxygen <=> 3-(Methylthio)propanoate + Formate + CO (R07363, EC 1.13.11.53). Catalysed by 1,2-dihydroxy-3-keto-5-methylthiopentene dioxygenase: AJ82_07695.
- Phytic acid <=> D-myo-Inositol 1,2,4,5,6-pentakisphosphate. Phytic acid + H2O <=> D-myo-Inositol 1,2,4,5,6-pentakisphosphate + Orthophosphate (R03371, EC 3.1.3.8). Catalysed by 3-phytase: AJ82_11155.
- Lactosylceramide <=> Globotriaosylceramide. H2O + Globotriaosylceramide <=> D-Galactose + Lactosylceramide (R05961, EC 3.2.1.22). Catalysed by alpha-galactosidase: AJ82_15430.
- Pectate <=> 4-(4-Deoxy-alpha-D-gluc-4-enuronosyl)-D-galacturonate. Pectate <=> 4-(4-Deoxy-alpha-D-gluc-4-enuronosyl)-D-galacturonate + Pectate (R02361, EC 4.2.2.2). Catalysed by pectate lyase: AJ82_04280.
- CDP-diacylglycerol <=> Phosphatidylglycerophosphate. CDP-diacylglycerol + sn-Glycerol 3-phosphate <=> CMP + Phosphatidylglycerophosphate (R01801, EC 2.7.8.5). Catalysed by CDP-diacylglycerol---glycerol-3-phosphate 3-phosphatidyltransferase: AJ82_09520.
- Phosphatidylglycerophosphate <=> Phosphatidylglycerol. Phosphatidylglycerophosphate + H2O <=> Phosphatidylglycerol + Orthophosphate (R02029, EC 3.1.3.27). Catalysed by phosphatidylglycerophosphatase: AJ82_13545.
- Cardiolipin <=> Phosphatidylglycerol. 2 Phosphatidylglycerol <=> Cardiolipin + Glycerol (R07390, EC 2.7.8.-). Catalysed by cardiolipin synthase A/B: AJ82_19060, AJ82_19390, AJ82_19410.
- D-Glucose 6-phosphate <=> D-Glucose. ATP + D-Glucose <=> ADP + D-Glucose 6-phosphate (R00299, EC 2.7.1.2). Catalysed by glucokinase: AJ82_13120.
- D-Glucose 6-phosphate <=> D-Fructose 6-phosphate (R00771, EC 5.3.1.9). Catalysed by glucose-6-phosphate isomerase: AJ82_16085.
- D-Ornithine <=> 5-Amino-2-oxopentanoic acid. D-Ornithine + 2-Oxo acid <=> 5-Amino-2-oxopentanoic acid + D-Amino acid (R02459, EC 2.6.1.21). Catalysed by D-alanine transaminase: AJ82_05540.
- Glutathione <=> Cys-Gly. Glutathione + H2O <=> Cys-Gly + L-Glutamate (R00494, EC 3.4.19.13). Catalysed by gamma-glutamyltranspeptidase / glutathione hydrolase: AJ82_10530, AJ82_18795.
- Cys-Gly <=> Glycine + L-Cysteine. Cys-Gly + H2O <=> L-Cysteine + Glycine (R00899, EC 3.4.11.1). Catalysed by leucyl aminopeptidase: AJ82_16470.
- Glutathione <=> (5-L-Glutamyl)-L-amino acid. Glutathione + L-Amino acid <=> Cys-Gly + (5-L-Glutamyl)-L-amino acid (R01262, EC 2.3.2.2). Catalysed by gamma-glutamyltranspeptidase / glutathione hydrolase: AJ82_10530, AJ82_18795.
- R-S-Glutathione <=> R-S-Cysteinylglycine. R-S-Glutathione + H2O <=> R-S-Cysteinylglycine + L-Glutamate (R03916, EC 2.3.2.2). Catalysed by gamma-glutamyltranspeptidase / glutathione hydrolase: AJ82_10530, AJ82_18795.
